A KEGG organism pathway
Organism: Sinorhizobium meliloti RMO17 (Prokaryotes > Bacteria > Alphaproteobacteria > Sinorhizobium)
The steps and any description are KEGG's general ones. This genome's genes are matched to them by orthology.

Reaction sequence 1 (genes listed for only part of it)
Step 1: L-Glutamate => 4-Aminobutanoate. Reaction R00261. No gene is listed for this step.
Step 2: 4-Aminobutanoate <=> Succinate semialdehyde. 4-Aminobutanoate + 2-Oxoglutarate <=> Succinate semialdehyde + L-Glutamate (R01648, EC 2.6.1.19). Catalysed by 4-aminobutyrate aminotransferase: DU99_29140. Alternatively: 4-Aminobutanoate + Pyruvate <=> Succinate semialdehyde + L-Alanine (R10178, EC 2.6.1.96). Catalysed by 4-aminobutyrate---pyruvate transaminase: DU99_31405.
Step 3: Succinate semialdehyde => Succinate. Succinate semialdehyde + NAD+ + H2O <=> Succinate + NADH + H+ (R00713, EC 1.2.1.16). Catalysed by succinate-semialdehyde dehydrogenase / glutarate-semialdehyde dehydrogenase: gabD (DU99_00070), gabD (DU99_20910), gabD (DU99_23525), DU99_24715, gabD (DU99_29145), DU99_31410. Alternatively: Succinate semialdehyde + NADP+ + H2O <=> Succinate + NADPH + H+ (R00714, EC 1.2.1.16, 1.2.1.79). Catalysed by succinate-semialdehyde dehydrogenase / glutarate-semialdehyde dehydrogenase: gabD, DU99_24715, DU99_31410.

Further reactions
- L-Glutamate <=> Ammonia + 2-Oxoglutarate. L-Glutamate + NAD+ + H2O <=> 2-Oxoglutarate + Ammonia + NADH + H+ (R00243, EC 1.4.1.2). Catalysed by glutamate dehydrogenase: DU99_17875.
- L-Glutamate <=> Ammonia + 2-Oxoglutarate. L-Glutamate + NADP+ + H2O <=> 2-Oxoglutarate + Ammonia + NADPH + H+ (R00248, EC 1.4.1.13, 1.4.1.4). Catalysed by glutamate dehydrogenase (NADP+): DU99_24800; glutamate synthase (NADPH) large chain: DU99_15535; glutamate synthase (NADPH) small chain: gltD (DU99_15530).
- L-Glutamine + 2-Oxoglutarate => L-Glutamate. 2 L-Glutamate + NADP+ <=> L-Glutamine + 2-Oxoglutarate + NADPH + H+ (R00114, EC 1.4.1.13). Catalysed by glutamate synthase (NADPH) large chain: DU99_15535; glutamate synthase (NADPH) small chain: gltD.
- L-Glutamate => L-Glutamine. ATP + L-Glutamate + Ammonia <=> ADP + Orthophosphate + L-Glutamine (R00253, EC 6.3.1.2). Catalysed by glutamine synthetase: DU99_00490, DU99_03610, glnA (DU99_08955), DU99_12420, DU99_13940, DU99_14300, DU99_26350.
- L-Glutamine => Ammonia + L-Glutamate. L-Glutamine + H2O <=> L-Glutamate + Ammonia (R00256, EC 3.5.1.2, 6.3.5.5). Catalysed by glutaminase: DU99_09770; carbamoyl-phosphate synthase large subunit: DU99_08255, DU99_29720; carbamoyl-phosphate synthase small subunit: DU99_12985; phosphoribosylformylglycinamidine synthase subunit PurQ / glutaminase: DU99_09705.
- L-Glutamine => Carbamoyl phosphate. 2 ATP + L-Glutamine + HCO3- + H2O <=> 2 ADP + Orthophosphate + L-Glutamate + Carbamoyl phosphate (R00575, EC 6.3.5.5). Catalysed by carbamoyl-phosphate synthase large subunit: DU99_08255, DU99_29720; carbamoyl-phosphate synthase small subunit: DU99_12985.
- L-Glutamine => D-Glucosamine 6-phosphate. L-Glutamine + D-Fructose 6-phosphate <=> L-Glutamate + D-Glucosamine 6-phosphate (R00768, EC 2.6.1.16). Catalysed by glutamine---fructose-6-phosphate transaminase (isomerizing): DU99_01035, DU99_09045, DU99_23250.
- L-Glutamine => 5-Phosphoribosylamine. 5-Phosphoribosylamine + Diphosphate + L-Glutamate <=> L-Glutamine + 5-Phospho-alpha-D-ribose 1-diphosphate + H2O (R01072, EC 2.4.2.14). Catalysed by amidophosphoribosyltransferase: DU99_05830.
- (S)-1-Pyrroline-5-carboxylate <=> L-Glutamate. (S)-1-Pyrroline-5-carboxylate + NAD+ + 2 H2O <=> L-Glutamate + NADH + H+ (R00707, EC 1.2.1.88). Catalysed by RHH-type transcriptional regulator, proline utilization regulon repressor / proline dehydrogenase / delta 1-pyrroline-5-carboxylate dehydrogenase: putA (DU99_02490).
- (S)-1-Pyrroline-5-carboxylate <=> L-Glutamate. (S)-1-Pyrroline-5-carboxylate + NADP+ + 2 H2O <=> L-Glutamate + NADPH + H+ (R00708, EC 1.2.1.88). Catalysed by RHH-type transcriptional regulator, proline utilization regulon repressor / proline dehydrogenase / delta 1-pyrroline-5-carboxylate dehydrogenase: putA.
- Pyruvate => L-Alanine. L-Alanine + NAD+ + H2O <=> Pyruvate + Ammonia + NADH + H+ (R00396, EC 1.4.1.1). Catalysed by alanine dehydrogenase: DU99_08860.
- L-Alanine => Pyruvate. L-Alanine + Glyoxylate <=> Pyruvate + Glycine (R00369, EC 2.6.1.44). Catalysed by alanine-glyoxylate transaminase / serine-glyoxylate transaminase / serine-pyruvate transaminase: DU99_21930.
- L-Aspartate <=> Oxaloacetate. L-Aspartate + 2-Oxoglutarate <=> Oxaloacetate + L-Glutamate (R00355, EC 2.6.1.1). Catalysed by aspartate aminotransferase: DU99_13005, DU99_17730, DU99_19615.
- L-Aspartate => Oxaloacetate. L-Aspartate + H2O + Oxygen <=> Oxaloacetate + Ammonia + Hydrogen peroxide (R00357, EC 1.4.3.16). Catalysed by L-aspartate oxidase: DU99_05675.
- L-Aspartate => L-Alanine. L-Aspartate <=> L-Alanine + CO2 (R00397, EC 4.1.1.12). Catalysed by aspartate 4-decarboxylase: DU99_31685.
- L-Aspartate <=> D-Aspartate (R00491, EC 5.1.1.13). Catalysed by aspartate racemase: DU99_11715.
- L-Aspartate <=> L-Asparagine. ATP + L-Aspartate + L-Glutamine + H2O <=> AMP + Diphosphate + L-Asparagine + L-Glutamate (R00578, EC 6.3.5.4). Catalysed by asparagine synthase (glutamine-hydrolysing): DU99_26755, DU99_30915.
- L-Aspartate => N6-(1,2-Dicarboxyethyl)-AMP. GTP + IMP + L-Aspartate <=> GDP + Orthophosphate + N6-(1,2-Dicarboxyethyl)-AMP (R01135, EC 6.3.4.4). Catalysed by adenylosuccinate synthase: DU99_15115.
- N6-(1,2-Dicarboxyethyl)-AMP => Fumarate. N6-(1,2-Dicarboxyethyl)-AMP <=> Fumarate + AMP (R01083, EC 4.3.2.2). Catalysed by adenylosuccinate lyase: DU99_09625.
- L-Aspartate => N-Carbamoyl-L-aspartate. Carbamoyl phosphate + L-Aspartate <=> Orthophosphate + N-Carbamoyl-L-aspartate (R01397, EC 2.1.3.2). Catalysed by aspartate carbamoyltransferase catalytic subunit: pyrB (DU99_06800).
- L-Aspartate => N-(L-Arginino)succinate. ATP + L-Citrulline + L-Aspartate <=> AMP + Diphosphate + N-(L-Arginino)succinate (R01954, EC 6.3.4.5). Catalysed by argininosuccinate synthase: DU99_17335.
- N-(L-Arginino)succinate => Fumarate. N-(L-Arginino)succinate <=> Fumarate + L-Arginine (R01086, EC 4.3.2.1). Catalysed by argininosuccinate lyase: DU99_14690, DU99_29995.

Other genes on the map
- DU99_14350: aminotransferase [K29020; EC 5.1.1.15]

This pathway is Alanine, aspartate and glutamate metabolism - Sinorhizobium meliloti RMO17.
KEGG pathway smer00250
Class: Metabolism > Amino acid metabolism
